dTDP-N-acetylthomosamine biosynthesis in an organism or community that the file does not name
Subsystem of output_orthofinder_from_HS (PaulineGHG/aucomana), a genome-scale metabolic model of an organism or community that the file does not name. It holds 3 reactions and 5 genes.

- dTTP + H+ + α-D-glucopyranose 1-phosphate -> dTDP-α-D-glucose + diphosphate in the cytosol. glucose-1-phosphate thymidylyltransferase, encoded by (SF3863) or (SF2102).
- dTDP-α-D-glucose -> H2O + dTDP-4-dehydro-6-deoxy-α-D-glucopyranose in the cytosol. dTDP-glucose 4,6-dehydratase, encoded by (SF3862) or (SF2104).
- dTDP-4-amino-4,6-dideoxy-α-D-galactose + acetyl-CoA -> H+ + dTDP-4-acetamido-α-D-fucose + coenzyme A in the cytosol. TDP-D-fucosamine acetyltransferase, encoded by SF3864.